lane821s003040_bin.1.o (franciscozorrilla/soil_auxo): Exchange and demand reactions
Organism: an organism or community that the file does not name
167 reactions.

Boundary reactions, cytosol, leaves the system: Heme O C49H56FeN4O5; Lipoate (protein bound); Molybdate.

Boundary reactions, extracellular space, both ways: 1,4-alpha-D-glucan; 2,5-diketo-D-gluconate; 2-Dehydro-3-deoxy-D-gluconate; 3 AMP; 3 CMP; 3-Methylbutanoic acid; 3 UMP; 4-Amino-5-hydroxymethyl-2-methylpyrimidine; 4-Hydroxy-benzyl alcohol; 5-Dehydro-D-gluconate; 5-Methylthio-5-deoxy-D-ribulose 1-phosphate; L-alanine-L-glutamate; 3 hydroxy cis myristol 7 en; L Arabinitol; Acetate; Acetaldehyde; N-Acetyl-D-glucosamine; N-Acetylmuramate; R Acetoin; Ala L asp L; Ala L glu L; L-Alanine; Allantoin; N-Acetyl-D-glucosamine(anhydrous)N-Acetylmuramic acid; L-Arabinose; Arbutin 6-phosphate; Arbutin; L-Arginine; Butyrate (n-C4:0); Butanesulfonate; Benzoate; Calcium; Cellobiose; Cys Gly; Choline; Choline sulfate; Chorismate; Citrate; Chloride; CO2; Co2+; Cytosine; Copper; L-Cysteine; Cytidine; Deoxycytidine; Deoxyribose; Ethanol; Fe2+; Iron (Fe3+); Ferrypyoverdine P putida KT2440 specific; Formate; D-Fructose; D-Fructuronate; L-Fucose; Sn-Glycero-3-phosphocholine; Glycerophosphoglycerol; D-Galactose; D-Galactonate; Galactitol; D-Galacturonate; D-Glucosamine; D-Glucose; D Gluconate; D-Gluconate; D-Glucuronate; L-Glutamine; L-Glutamate; Beta-1,3/1,4-glucan (Barley, n=4, Glc beta1->3,4 Glc); Beta-1,3/1,4-glucan (Barley, n=6, Glc beta1->3,4 Glc); Gly asn L; Gly asp L; Gly glu L; Gly pro L C7H12N2O3; Glycine betaine; Glycerol 3-phosphate; Glycerol; Glycolate; Oxidized glutathione; Reduced glutathione; Guanine; Hydrogen; Hydrogen peroxide; H2O; Hydrogen sulfide; H+; Hexanesulfonate; Hypoxanthine; L-Isoleucine; Myo-Inositol; Potassium; Lactose; L-Leucine; Lipoate; Laminaribiose; L-Lysine; Maltose; Maltohexaose; Maltotriose; Maltotetraose; 2(alpha-D-Mannosyl-6-phosphate)-D-glycerate; D-Mannose; Melibiose; Methanol; Met L ala L C8H16N2O3S; D-Methionine; L-Methionine; L methionine R oxide; L Methionine S oxide; Magnesium; Manganese; D-Mannitol; Molybdate; Methanesulfonate; Ammonium; NMN; Nitrite; Nitrate; Nitric oxide; O2; L Ornithine; Oxalate; Phenylacetic acid; Pentanesulfonate; Phosphate; Propionate (n-C3:0); Propanoyl phosphate; 1-Propanol; L-Prolinylglycine; Putrescine; Pyridoxine; Pyoverdine P putida specific; Pyruvate; Raffinose; D-Ribose; Riboflavin C17H20N4O6; L-Rhamnose; Sulfur; D-Sorbitol; Sulfite; Sulfate; Spermidine; Staphyloferrin A; Sucrose; Taurine; Thiamin; L-Threonine; Thymidine; Trehalose; L-Tryptophan.

Boundary reactions, extracellular space, both ways: Thiosulfate; Undecaprenyl diphosphate; Undecaprenyl phosphate; Uracil; Urate; Uridine; L-Valine; Xanthine; Xylotriose; D-Xylose; Xylan (4 backbone units, 1 glcur side chain); Xylobiose; Zinc.

Boundary reactions, extracellular space, leaves the system: Adenine.